Model Exported from COBRA Toolbox (emilpaulitz/PCM): Lightreactions (part 37 of 45)
Organism: an organism or community that the file does not name
1506 reactions and 120 genes.

1212. photosystem II (PSII_h_EXP_594), EC 1.10.3.9
   2 H2O, water [chloroplast] + 4 H+, proton [chloroplast] + 4 Photon [chloroplast] + 2 Plastoquinone-9 [chloroplast] + 0.00586738 prot_G00210 [chloroplast] + 0.00847227 prot_G00221 [chloroplast] + 0.0043989 prot_G00256 [chloroplast] + 0.00851752 prot_G00338 [chloroplast] + 0.00354605 prot_G00504 [chloroplast] + 0.00411388 prot_G00621 [chloroplast] + 0.00334461 prot_G00713 [chloroplast] + 0.0106049 prot_G00799 [chloroplast] + 0.00747528 prot_G01071 [chloroplast] + 0.0033811 prot_G01624 [chloroplast] + 0.00330264 prot_G01630 [chloroplast] + 0.0254697 prot_G01643 [chloroplast] + 0.0112498 prot_G01666 [chloroplast] + 0.0170967 prot_G01700 [chloroplast] + 0.0118793 prot_G01703 [chloroplast] + 0.00150243 prot_P56781 [chloroplast] + 0.0025454 prot_P56782 [chloroplast] + 0.00239724 prot_P56790 [chloroplast] + 0.00163125 prot_P60129 [chloroplast] + 0.00139477 prot_P61839 [chloroplast] + 0.00161446 prot_P62095 [chloroplast] + 0.00152104 prot_P62100 [chloroplast] + 0.00138054 prot_P62109 [chloroplast] + 0.00172321 prot_P62113 [chloroplast] -> O2, oxygen [chloroplast] + 4 H+, proton [thylakoidLumen] + 2 Plastoquinol-9 [chloroplast]
   Genes: ATIshikawa_CG10140 and ATIshikawa_CG10200 and ATIshikawa_CG10640 and ATIshikawa_CG11170 and ATIshikawa_CG11180 and ATIshikawa_CG11190 and ATIshikawa_1G15610 and ATIshikawa_1G42930 and ATIshikawa_1G60460 and ATIshikawa_1G71010 and ATIshikawa_2G14360 and ATIshikawa_2G29790 and ATIshikawa_3G30240 and ATIshikawa_3G46160 and ATIshikawa_4G14180 and AtCg00070 and AtCg00080 and AtCg00220 and AtCg00300 and AtCg00550 and AtCg00560 and AtCg00570 and AtCg00690 and AtCg00700

1213. photosystem II (PSII_h_EXP_595), EC 1.10.3.9
   2 H2O, water [chloroplast] + 4 H+, proton [chloroplast] + 4 Photon [chloroplast] + 2 Plastoquinone-9 [chloroplast] + 0.00586738 prot_G00210 [chloroplast] + 0.00847227 prot_G00221 [chloroplast] + 0.0043989 prot_G00256 [chloroplast] + 0.00851752 prot_G00338 [chloroplast] + 0.00354605 prot_G00504 [chloroplast] + 0.00411388 prot_G00621 [chloroplast] + 0.00334461 prot_G00713 [chloroplast] + 0.0106049 prot_G00799 [chloroplast] + 0.00747528 prot_G01071 [chloroplast] + 0.0170967 prot_G01548 [chloroplast] + 0.0033811 prot_G01571 [chloroplast] + 0.0118793 prot_G01577 [chloroplast] + 0.0109669 prot_G01615 [chloroplast] + 0.00330264 prot_G01630 [chloroplast] + 0.0112498 prot_G01666 [chloroplast] + 0.00150243 prot_P56781 [chloroplast] + 0.0025454 prot_P56782 [chloroplast] + 0.00239724 prot_P56790 [chloroplast] + 0.00163125 prot_P60129 [chloroplast] + 0.00139477 prot_P61839 [chloroplast] + 0.00161446 prot_P62095 [chloroplast] + 0.00152104 prot_P62100 [chloroplast] + 0.00138054 prot_P62109 [chloroplast] + 0.00172321 prot_P62113 [chloroplast] -> O2, oxygen [chloroplast] + 4 H+, proton [thylakoidLumen] + 2 Plastoquinol-9 [chloroplast]
   Genes: ATIshikawa_CG10010 and ATIshikawa_CG10200 and ATIshikawa_CG10210 and ATIshikawa_CG11170 and ATIshikawa_CG11460 and ATIshikawa_CG11470 and ATIshikawa_1G15610 and ATIshikawa_1G42930 and ATIshikawa_1G60460 and ATIshikawa_1G71010 and ATIshikawa_2G14360 and ATIshikawa_2G29790 and ATIshikawa_3G30240 and ATIshikawa_3G46160 and ATIshikawa_4G14180 and AtCg00070 and AtCg00080 and AtCg00220 and AtCg00300 and AtCg00550 and AtCg00560 and AtCg00570 and AtCg00690 and AtCg00700

1214. photosystem II (PSII_h_EXP_596), EC 1.10.3.9
   2 H2O, water [chloroplast] + 4 H+, proton [chloroplast] + 4 Photon [chloroplast] + 2 Plastoquinone-9 [chloroplast] + 0.00586738 prot_G00210 [chloroplast] + 0.00847227 prot_G00221 [chloroplast] + 0.0043989 prot_G00256 [chloroplast] + 0.00851752 prot_G00338 [chloroplast] + 0.00354605 prot_G00504 [chloroplast] + 0.00411388 prot_G00621 [chloroplast] + 0.00334461 prot_G00713 [chloroplast] + 0.0106049 prot_G00799 [chloroplast] + 0.00747528 prot_G01071 [chloroplast] + 0.0118793 prot_G01577 [chloroplast] + 0.00330264 prot_G01630 [chloroplast] + 0.0254391 prot_G01638 [chloroplast] + 0.0170967 prot_G01661 [chloroplast] + 0.0112498 prot_G01666 [chloroplast] + 0.0033811 prot_G01706 [chloroplast] + 0.00150243 prot_P56781 [chloroplast] + 0.0025454 prot_P56782 [chloroplast] + 0.00239724 prot_P56790 [chloroplast] + 0.00163125 prot_P60129 [chloroplast] + 0.00139477 prot_P61839 [chloroplast] + 0.00161446 prot_P62095 [chloroplast] + 0.00152104 prot_P62100 [chloroplast] + 0.00138054 prot_P62109 [chloroplast] + 0.00172321 prot_P62113 [chloroplast] -> O2, oxygen [chloroplast] + 4 H+, proton [thylakoidLumen] + 2 Plastoquinol-9 [chloroplast]
   Genes: ATIshikawa_CG10010 and ATIshikawa_CG10200 and ATIshikawa_CG10440 and ATIshikawa_CG11170 and ATIshikawa_CG11340 and ATIshikawa_CG11350 and ATIshikawa_1G15610 and ATIshikawa_1G42930 and ATIshikawa_1G60460 and ATIshikawa_1G71010 and ATIshikawa_2G14360 and ATIshikawa_2G29790 and ATIshikawa_3G30240 and ATIshikawa_3G46160 and ATIshikawa_4G14180 and AtCg00070 and AtCg00080 and AtCg00220 and AtCg00300 and AtCg00550 and AtCg00560 and AtCg00570 and AtCg00690 and AtCg00700

1215. photosystem II (PSII_h_EXP_597), EC 1.10.3.9
   2 H2O, water [chloroplast] + 4 H+, proton [chloroplast] + 4 Photon [chloroplast] + 2 Plastoquinone-9 [chloroplast] + 0.00586738 prot_G00210 [chloroplast] + 0.00847227 prot_G00221 [chloroplast] + 0.0043989 prot_G00256 [chloroplast] + 0.00851752 prot_G00338 [chloroplast] + 0.00354605 prot_G00504 [chloroplast] + 0.00411388 prot_G00621 [chloroplast] + 0.00334461 prot_G00713 [chloroplast] + 0.0106049 prot_G00799 [chloroplast] + 0.00747528 prot_G01071 [chloroplast] + 0.0118793 prot_G01573 [chloroplast] + 0.0033811 prot_G01624 [chloroplast] + 0.00330264 prot_G01630 [chloroplast] + 0.0112498 prot_G01666 [chloroplast] + 0.0170967 prot_G01700 [chloroplast] + 0.0254697 prot_G01707 [chloroplast] + 0.00150243 prot_P56781 [chloroplast] + 0.0025454 prot_P56782 [chloroplast] + 0.00239724 prot_P56790 [chloroplast] + 0.00163125 prot_P60129 [chloroplast] + 0.00139477 prot_P61839 [chloroplast] + 0.00161446 prot_P62095 [chloroplast] + 0.00152104 prot_P62100 [chloroplast] + 0.00138054 prot_P62109 [chloroplast] + 0.00172321 prot_P62113 [chloroplast] -> O2, oxygen [chloroplast] + 4 H+, proton [thylakoidLumen] + 2 Plastoquinol-9 [chloroplast]
   Genes: ATIshikawa_CG10200 and ATIshikawa_CG10250 and ATIshikawa_CG10510 and ATIshikawa_CG11170 and ATIshikawa_CG11180 and ATIshikawa_CG11190 and ATIshikawa_1G15610 and ATIshikawa_1G42930 and ATIshikawa_1G60460 and ATIshikawa_1G71010 and ATIshikawa_2G14360 and ATIshikawa_2G29790 and ATIshikawa_3G30240 and ATIshikawa_3G46160 and ATIshikawa_4G14180 and AtCg00070 and AtCg00080 and AtCg00220 and AtCg00300 and AtCg00550 and AtCg00560 and AtCg00570 and AtCg00690 and AtCg00700

1216. photosystem II (PSII_h_EXP_598), EC 1.10.3.9
   2 H2O, water [chloroplast] + 4 H+, proton [chloroplast] + 4 Photon [chloroplast] + 2 Plastoquinone-9 [chloroplast] + 0.00586738 prot_G00210 [chloroplast] + 0.00847227 prot_G00221 [chloroplast] + 0.0043989 prot_G00256 [chloroplast] + 0.00851752 prot_G00338 [chloroplast] + 0.00354605 prot_G00504 [chloroplast] + 0.00411388 prot_G00621 [chloroplast] + 0.00334461 prot_G00713 [chloroplast] + 0.0106049 prot_G00799 [chloroplast] + 0.00747528 prot_G01071 [chloroplast] + 0.0254697 prot_G01602 [chloroplast] + 0.00330264 prot_G01630 [chloroplast] + 0.0170967 prot_G01661 [chloroplast] + 0.0112498 prot_G01666 [chloroplast] + 0.0118793 prot_G01703 [chloroplast] + 0.0033811 prot_G01706 [chloroplast] + 0.00150243 prot_P56781 [chloroplast] + 0.0025454 prot_P56782 [chloroplast] + 0.00239724 prot_P56790 [chloroplast] + 0.00163125 prot_P60129 [chloroplast] + 0.00139477 prot_P61839 [chloroplast] + 0.00161446 prot_P62095 [chloroplast] + 0.00152104 prot_P62100 [chloroplast] + 0.00138054 prot_P62109 [chloroplast] + 0.00172321 prot_P62113 [chloroplast] -> O2, oxygen [chloroplast] + 4 H+, proton [thylakoidLumen] + 2 Plastoquinol-9 [chloroplast]
   Genes: ATIshikawa_CG10140 and ATIshikawa_CG10200 and ATIshikawa_CG10300 and ATIshikawa_CG11170 and ATIshikawa_CG11340 and ATIshikawa_CG11350 and ATIshikawa_1G15610 and ATIshikawa_1G42930 and ATIshikawa_1G60460 and ATIshikawa_1G71010 and ATIshikawa_2G14360 and ATIshikawa_2G29790 and ATIshikawa_3G30240 and ATIshikawa_3G46160 and ATIshikawa_4G14180 and AtCg00070 and AtCg00080 and AtCg00220 and AtCg00300 and AtCg00550 and AtCg00560 and AtCg00570 and AtCg00690 and AtCg00700

1217. photosystem II (PSII_h_EXP_599), EC 1.10.3.9
   2 H2O, water [chloroplast] + 4 H+, proton [chloroplast] + 4 Photon [chloroplast] + 2 Plastoquinone-9 [chloroplast] + 0.00586738 prot_G00210 [chloroplast] + 0.00847227 prot_G00221 [chloroplast] + 0.0043989 prot_G00256 [chloroplast] + 0.00851752 prot_G00338 [chloroplast] + 0.00354605 prot_G00504 [chloroplast] + 0.00411388 prot_G00621 [chloroplast] + 0.00334461 prot_G00713 [chloroplast] + 0.0106049 prot_G00799 [chloroplast] + 0.00747528 prot_G01071 [chloroplast] + 0.0170967 prot_G01548 [chloroplast] + 0.0118793 prot_G01577 [chloroplast] + 0.0254697 prot_G01602 [chloroplast] + 0.00330264 prot_G01630 [chloroplast] + 0.0112498 prot_G01666 [chloroplast] + 0.0033811 prot_G01706 [chloroplast] + 0.00150243 prot_P56781 [chloroplast] + 0.0025454 prot_P56782 [chloroplast] + 0.00239724 prot_P56790 [chloroplast] + 0.00163125 prot_P60129 [chloroplast] + 0.00139477 prot_P61839 [chloroplast] + 0.00161446 prot_P62095 [chloroplast] + 0.00152104 prot_P62100 [chloroplast] + 0.00138054 prot_P62109 [chloroplast] + 0.00172321 prot_P62113 [chloroplast] -> O2, oxygen [chloroplast] + 4 H+, proton [thylakoidLumen] + 2 Plastoquinol-9 [chloroplast]
   Genes: ATIshikawa_CG10010 and ATIshikawa_CG10200 and ATIshikawa_CG10300 and ATIshikawa_CG11170 and ATIshikawa_CG11350 and ATIshikawa_CG11460 and ATIshikawa_1G15610 and ATIshikawa_1G42930 and ATIshikawa_1G60460 and ATIshikawa_1G71010 and ATIshikawa_2G14360 and ATIshikawa_2G29790 and ATIshikawa_3G30240 and ATIshikawa_3G46160 and ATIshikawa_4G14180 and AtCg00070 and AtCg00080 and AtCg00220 and AtCg00300 and AtCg00550 and AtCg00560 and AtCg00570 and AtCg00690 and AtCg00700

1218. photosystem II (PSII_h_EXP_6), EC 1.10.3.9
   2 H2O, water [chloroplast] + 4 H+, proton [chloroplast] + 4 Photon [chloroplast] + 2 Plastoquinone-9 [chloroplast] + 0.00586738 prot_G00210 [chloroplast] + 0.00847227 prot_G00221 [chloroplast] + 0.0043989 prot_G00256 [chloroplast] + 0.00851752 prot_G00338 [chloroplast] + 0.00354605 prot_G00504 [chloroplast] + 0.00411388 prot_G00621 [chloroplast] + 0.00334461 prot_G00713 [chloroplast] + 0.00721216 prot_G01132 [chloroplast] + 0.0106338 prot_G01526 [chloroplast] + 0.0263364 prot_G01553 [chloroplast] + 0.0033811 prot_G01571 [chloroplast] + 0.00330264 prot_G01630 [chloroplast] + 0.0170967 prot_G01661 [chloroplast] + 0.0112498 prot_G01666 [chloroplast] + 0.0118793 prot_G01703 [chloroplast] + 0.00150243 prot_P56781 [chloroplast] + 0.0025454 prot_P56782 [chloroplast] + 0.00239724 prot_P56790 [chloroplast] + 0.00163125 prot_P60129 [chloroplast] + 0.00139477 prot_P61839 [chloroplast] + 0.00161446 prot_P62095 [chloroplast] + 0.00152104 prot_P62100 [chloroplast] + 0.00138054 prot_P62109 [chloroplast] + 0.00172321 prot_P62113 [chloroplast] -> O2, oxygen [chloroplast] + 4 H+, proton [thylakoidLumen] + 2 Plastoquinol-9 [chloroplast]
   Genes: ATIshikawa_CG10140 and ATIshikawa_CG10200 and ATIshikawa_CG10790 and ATIshikawa_CG11170 and ATIshikawa_CG11340 and ATIshikawa_CG11470 and ATIshikawa_1G15610 and ATIshikawa_1G42930 and ATIshikawa_1G60460 and ATIshikawa_1G71010 and ATIshikawa_2G14360 and ATIshikawa_2G29790 and ATIshikawa_3G30240 and ATIshikawa_4G28850 and ATIshikawa_5G64990 and AtCg00070 and AtCg00080 and AtCg00220 and AtCg00300 and AtCg00550 and AtCg00560 and AtCg00570 and AtCg00690 and AtCg00700

1219. photosystem II (PSII_h_EXP_60), EC 1.10.3.9
   2 H2O, water [chloroplast] + 4 H+, proton [chloroplast] + 4 Photon [chloroplast] + 2 Plastoquinone-9 [chloroplast] + 0.00586738 prot_G00210 [chloroplast] + 0.00847227 prot_G00221 [chloroplast] + 0.0043989 prot_G00256 [chloroplast] + 0.00851752 prot_G00338 [chloroplast] + 0.00354605 prot_G00504 [chloroplast] + 0.00411388 prot_G00621 [chloroplast] + 0.00334461 prot_G00713 [chloroplast] + 0.00721216 prot_G01132 [chloroplast] + 0.0106338 prot_G01526 [chloroplast] + 0.0170967 prot_G01548 [chloroplast] + 0.0033811 prot_G01571 [chloroplast] + 0.0254697 prot_G01602 [chloroplast] + 0.00330264 prot_G01630 [chloroplast] + 0.0112498 prot_G01666 [chloroplast] + 0.0118793 prot_G01703 [chloroplast] + 0.00150243 prot_P56781 [chloroplast] + 0.0025454 prot_P56782 [chloroplast] + 0.00239724 prot_P56790 [chloroplast] + 0.00163125 prot_P60129 [chloroplast] + 0.00139477 prot_P61839 [chloroplast] + 0.00161446 prot_P62095 [chloroplast] + 0.00152104 prot_P62100 [chloroplast] + 0.00138054 prot_P62109 [chloroplast] + 0.00172321 prot_P62113 [chloroplast] -> O2, oxygen [chloroplast] + 4 H+, proton [thylakoidLumen] + 2 Plastoquinol-9 [chloroplast]
   Genes: ATIshikawa_CG10140 and ATIshikawa_CG10200 and ATIshikawa_CG10300 and ATIshikawa_CG11170 and ATIshikawa_CG11460 and ATIshikawa_CG11470 and ATIshikawa_1G15610 and ATIshikawa_1G42930 and ATIshikawa_1G60460 and ATIshikawa_1G71010 and ATIshikawa_2G14360 and ATIshikawa_2G29790 and ATIshikawa_3G30240 and ATIshikawa_4G28850 and ATIshikawa_5G64990 and AtCg00070 and AtCg00080 and AtCg00220 and AtCg00300 and AtCg00550 and AtCg00560 and AtCg00570 and AtCg00690 and AtCg00700

1220. photosystem II (PSII_h_EXP_600), EC 1.10.3.9
   2 H2O, water [chloroplast] + 4 H+, proton [chloroplast] + 4 Photon [chloroplast] + 2 Plastoquinone-9 [chloroplast] + 0.00586738 prot_G00210 [chloroplast] + 0.00847227 prot_G00221 [chloroplast] + 0.0043989 prot_G00256 [chloroplast] + 0.00851752 prot_G00338 [chloroplast] + 0.00354605 prot_G00504 [chloroplast] + 0.00411388 prot_G00621 [chloroplast] + 0.00334461 prot_G00713 [chloroplast] + 0.0106049 prot_G00799 [chloroplast] + 0.00747528 prot_G01071 [chloroplast] + 0.0033811 prot_G01571 [chloroplast] + 0.0118793 prot_G01577 [chloroplast] + 0.0254697 prot_G01602 [chloroplast] + 0.00330264 prot_G01630 [chloroplast] + 0.0170967 prot_G01661 [chloroplast] + 0.0112498 prot_G01666 [chloroplast] + 0.00150243 prot_P56781 [chloroplast] + 0.0025454 prot_P56782 [chloroplast] + 0.00239724 prot_P56790 [chloroplast] + 0.00163125 prot_P60129 [chloroplast] + 0.00139477 prot_P61839 [chloroplast] + 0.00161446 prot_P62095 [chloroplast] + 0.00152104 prot_P62100 [chloroplast] + 0.00138054 prot_P62109 [chloroplast] + 0.00172321 prot_P62113 [chloroplast] -> O2, oxygen [chloroplast] + 4 H+, proton [thylakoidLumen] + 2 Plastoquinol-9 [chloroplast]
   Genes: ATIshikawa_CG10010 and ATIshikawa_CG10200 and ATIshikawa_CG10300 and ATIshikawa_CG11170 and ATIshikawa_CG11340 and ATIshikawa_CG11470 and ATIshikawa_1G15610 and ATIshikawa_1G42930 and ATIshikawa_1G60460 and ATIshikawa_1G71010 and ATIshikawa_2G14360 and ATIshikawa_2G29790 and ATIshikawa_3G30240 and ATIshikawa_3G46160 and ATIshikawa_4G14180 and AtCg00070 and AtCg00080 and AtCg00220 and AtCg00300 and AtCg00550 and AtCg00560 and AtCg00570 and AtCg00690 and AtCg00700

1221. photosystem II (PSII_h_EXP_601), EC 1.10.3.9
   2 H2O, water [chloroplast] + 4 H+, proton [chloroplast] + 4 Photon [chloroplast] + 2 Plastoquinone-9 [chloroplast] + 0.00586738 prot_G00210 [chloroplast] + 0.00847227 prot_G00221 [chloroplast] + 0.0043989 prot_G00256 [chloroplast] + 0.00851752 prot_G00338 [chloroplast] + 0.00354605 prot_G00504 [chloroplast] + 0.00411388 prot_G00621 [chloroplast] + 0.00334461 prot_G00713 [chloroplast] + 0.0106049 prot_G00799 [chloroplast] + 0.00747528 prot_G01071 [chloroplast] + 0.0170967 prot_G01548 [chloroplast] + 0.0118793 prot_G01573 [chloroplast] + 0.0109669 prot_G01615 [chloroplast] + 0.0033811 prot_G01624 [chloroplast] + 0.00330264 prot_G01630 [chloroplast] + 0.0112498 prot_G01666 [chloroplast] + 0.00150243 prot_P56781 [chloroplast] + 0.0025454 prot_P56782 [chloroplast] + 0.00239724 prot_P56790 [chloroplast] + 0.00163125 prot_P60129 [chloroplast] + 0.00139477 prot_P61839 [chloroplast] + 0.00161446 prot_P62095 [chloroplast] + 0.00152104 prot_P62100 [chloroplast] + 0.00138054 prot_P62109 [chloroplast] + 0.00172321 prot_P62113 [chloroplast] -> O2, oxygen [chloroplast] + 4 H+, proton [thylakoidLumen] + 2 Plastoquinol-9 [chloroplast]
   Genes: ATIshikawa_CG10200 and ATIshikawa_CG10210 and ATIshikawa_CG10250 and ATIshikawa_CG11170 and ATIshikawa_CG11190 and ATIshikawa_CG11460 and ATIshikawa_1G15610 and ATIshikawa_1G42930 and ATIshikawa_1G60460 and ATIshikawa_1G71010 and ATIshikawa_2G14360 and ATIshikawa_2G29790 and ATIshikawa_3G30240 and ATIshikawa_3G46160 and ATIshikawa_4G14180 and AtCg00070 and AtCg00080 and AtCg00220 and AtCg00300 and AtCg00550 and AtCg00560 and AtCg00570 and AtCg00690 and AtCg00700

1222. photosystem II (PSII_h_EXP_602), EC 1.10.3.9
   2 H2O, water [chloroplast] + 4 H+, proton [chloroplast] + 4 Photon [chloroplast] + 2 Plastoquinone-9 [chloroplast] + 0.00586738 prot_G00210 [chloroplast] + 0.00847227 prot_G00221 [chloroplast] + 0.0043989 prot_G00256 [chloroplast] + 0.00851752 prot_G00338 [chloroplast] + 0.00354605 prot_G00504 [chloroplast] + 0.00411388 prot_G00621 [chloroplast] + 0.00334461 prot_G00713 [chloroplast] + 0.0106049 prot_G00799 [chloroplast] + 0.00747528 prot_G01071 [chloroplast] + 0.0033811 prot_G01571 [chloroplast] + 0.0118793 prot_G01573 [chloroplast] + 0.0109669 prot_G01615 [chloroplast] + 0.00330264 prot_G01630 [chloroplast] + 0.0112498 prot_G01666 [chloroplast] + 0.0170967 prot_G01700 [chloroplast] + 0.00150243 prot_P56781 [chloroplast] + 0.0025454 prot_P56782 [chloroplast] + 0.00239724 prot_P56790 [chloroplast] + 0.00163125 prot_P60129 [chloroplast] + 0.00139477 prot_P61839 [chloroplast] + 0.00161446 prot_P62095 [chloroplast] + 0.00152104 prot_P62100 [chloroplast] + 0.00138054 prot_P62109 [chloroplast] + 0.00172321 prot_P62113 [chloroplast] -> O2, oxygen [chloroplast] + 4 H+, proton [thylakoidLumen] + 2 Plastoquinol-9 [chloroplast]
   Genes: ATIshikawa_CG10200 and ATIshikawa_CG10210 and ATIshikawa_CG10250 and ATIshikawa_CG11170 and ATIshikawa_CG11180 and ATIshikawa_CG11470 and ATIshikawa_1G15610 and ATIshikawa_1G42930 and ATIshikawa_1G60460 and ATIshikawa_1G71010 and ATIshikawa_2G14360 and ATIshikawa_2G29790 and ATIshikawa_3G30240 and ATIshikawa_3G46160 and ATIshikawa_4G14180 and AtCg00070 and AtCg00080 and AtCg00220 and AtCg00300 and AtCg00550 and AtCg00560 and AtCg00570 and AtCg00690 and AtCg00700

1223. photosystem II (PSII_h_EXP_603), EC 1.10.3.9
   2 H2O, water [chloroplast] + 4 H+, proton [chloroplast] + 4 Photon [chloroplast] + 2 Plastoquinone-9 [chloroplast] + 0.00586738 prot_G00210 [chloroplast] + 0.00847227 prot_G00221 [chloroplast] + 0.0043989 prot_G00256 [chloroplast] + 0.00851752 prot_G00338 [chloroplast] + 0.00354605 prot_G00504 [chloroplast] + 0.00411388 prot_G00621 [chloroplast] + 0.00334461 prot_G00713 [chloroplast] + 0.0106049 prot_G00799 [chloroplast] + 0.00747528 prot_G01071 [chloroplast] + 0.0033811 prot_G01624 [chloroplast] + 0.00330264 prot_G01630 [chloroplast] + 0.0254391 prot_G01638 [chloroplast] + 0.0170967 prot_G01661 [chloroplast] + 0.0112498 prot_G01666 [chloroplast] + 0.0118793 prot_G01703 [chloroplast] + 0.00150243 prot_P56781 [chloroplast] + 0.0025454 prot_P56782 [chloroplast] + 0.00239724 prot_P56790 [chloroplast] + 0.00163125 prot_P60129 [chloroplast] + 0.00139477 prot_P61839 [chloroplast] + 0.00161446 prot_P62095 [chloroplast] + 0.00152104 prot_P62100 [chloroplast] + 0.00138054 prot_P62109 [chloroplast] + 0.00172321 prot_P62113 [chloroplast] -> O2, oxygen [chloroplast] + 4 H+, proton [thylakoidLumen] + 2 Plastoquinol-9 [chloroplast]
   Genes: ATIshikawa_CG10140 and ATIshikawa_CG10200 and ATIshikawa_CG10440 and ATIshikawa_CG11170 and ATIshikawa_CG11190 and ATIshikawa_CG11340 and ATIshikawa_1G15610 and ATIshikawa_1G42930 and ATIshikawa_1G60460 and ATIshikawa_1G71010 and ATIshikawa_2G14360 and ATIshikawa_2G29790 and ATIshikawa_3G30240 and ATIshikawa_3G46160 and ATIshikawa_4G14180 and AtCg00070 and AtCg00080 and AtCg00220 and AtCg00300 and AtCg00550 and AtCg00560 and AtCg00570 and AtCg00690 and AtCg00700

1224. photosystem II (PSII_h_EXP_604), EC 1.10.3.9
   2 H2O, water [chloroplast] + 4 H+, proton [chloroplast] + 4 Photon [chloroplast] + 2 Plastoquinone-9 [chloroplast] + 0.00586738 prot_G00210 [chloroplast] + 0.00847227 prot_G00221 [chloroplast] + 0.0043989 prot_G00256 [chloroplast] + 0.00851752 prot_G00338 [chloroplast] + 0.00354605 prot_G00504 [chloroplast] + 0.00411388 prot_G00621 [chloroplast] + 0.00334461 prot_G00713 [chloroplast] + 0.0106049 prot_G00799 [chloroplast] + 0.00747528 prot_G01071 [chloroplast] + 0.00330264 prot_G01630 [chloroplast] + 0.0254391 prot_G01638 [chloroplast] + 0.0112498 prot_G01666 [chloroplast] + 0.0170967 prot_G01700 [chloroplast] + 0.0118793 prot_G01703 [chloroplast] + 0.0033811 prot_G01706 [chloroplast] + 0.00150243 prot_P56781 [chloroplast] + 0.0025454 prot_P56782 [chloroplast] + 0.00239724 prot_P56790 [chloroplast] + 0.00163125 prot_P60129 [chloroplast] + 0.00139477 prot_P61839 [chloroplast] + 0.00161446 prot_P62095 [chloroplast] + 0.00152104 prot_P62100 [chloroplast] + 0.00138054 prot_P62109 [chloroplast] + 0.00172321 prot_P62113 [chloroplast] -> O2, oxygen [chloroplast] + 4 H+, proton [thylakoidLumen] + 2 Plastoquinol-9 [chloroplast]
   Genes: ATIshikawa_CG10140 and ATIshikawa_CG10200 and ATIshikawa_CG10440 and ATIshikawa_CG11170 and ATIshikawa_CG11180 and ATIshikawa_CG11350 and ATIshikawa_1G15610 and ATIshikawa_1G42930 and ATIshikawa_1G60460 and ATIshikawa_1G71010 and ATIshikawa_2G14360 and ATIshikawa_2G29790 and ATIshikawa_3G30240 and ATIshikawa_3G46160 and ATIshikawa_4G14180 and AtCg00070 and AtCg00080 and AtCg00220 and AtCg00300 and AtCg00550 and AtCg00560 and AtCg00570 and AtCg00690 and AtCg00700

1225. photosystem II (PSII_h_EXP_605), EC 1.10.3.9
   2 H2O, water [chloroplast] + 4 H+, proton [chloroplast] + 4 Photon [chloroplast] + 2 Plastoquinone-9 [chloroplast] + 0.00586738 prot_G00210 [chloroplast] + 0.00847227 prot_G00221 [chloroplast] + 0.0043989 prot_G00256 [chloroplast] + 0.00851752 prot_G00338 [chloroplast] + 0.00354605 prot_G00504 [chloroplast] + 0.00411388 prot_G00621 [chloroplast] + 0.00334461 prot_G00713 [chloroplast] + 0.0106049 prot_G00799 [chloroplast] + 0.00747528 prot_G01071 [chloroplast] + 0.0170967 prot_G01548 [chloroplast] + 0.0118793 prot_G01577 [chloroplast] + 0.0033811 prot_G01624 [chloroplast] + 0.00330264 prot_G01630 [chloroplast] + 0.0254391 prot_G01638 [chloroplast] + 0.0112498 prot_G01666 [chloroplast] + 0.00150243 prot_P56781 [chloroplast] + 0.0025454 prot_P56782 [chloroplast] + 0.00239724 prot_P56790 [chloroplast] + 0.00163125 prot_P60129 [chloroplast] + 0.00139477 prot_P61839 [chloroplast] + 0.00161446 prot_P62095 [chloroplast] + 0.00152104 prot_P62100 [chloroplast] + 0.00138054 prot_P62109 [chloroplast] + 0.00172321 prot_P62113 [chloroplast] -> O2, oxygen [chloroplast] + 4 H+, proton [thylakoidLumen] + 2 Plastoquinol-9 [chloroplast]
   Genes: ATIshikawa_CG10010 and ATIshikawa_CG10200 and ATIshikawa_CG10440 and ATIshikawa_CG11170 and ATIshikawa_CG11190 and ATIshikawa_CG11460 and ATIshikawa_1G15610 and ATIshikawa_1G42930 and ATIshikawa_1G60460 and ATIshikawa_1G71010 and ATIshikawa_2G14360 and ATIshikawa_2G29790 and ATIshikawa_3G30240 and ATIshikawa_3G46160 and ATIshikawa_4G14180 and AtCg00070 and AtCg00080 and AtCg00220 and AtCg00300 and AtCg00550 and AtCg00560 and AtCg00570 and AtCg00690 and AtCg00700

1226. photosystem II (PSII_h_EXP_606), EC 1.10.3.9
   2 H2O, water [chloroplast] + 4 H+, proton [chloroplast] + 4 Photon [chloroplast] + 2 Plastoquinone-9 [chloroplast] + 0.00586738 prot_G00210 [chloroplast] + 0.00847227 prot_G00221 [chloroplast] + 0.0043989 prot_G00256 [chloroplast] + 0.00851752 prot_G00338 [chloroplast] + 0.00354605 prot_G00504 [chloroplast] + 0.00411388 prot_G00621 [chloroplast] + 0.00334461 prot_G00713 [chloroplast] + 0.0106049 prot_G00799 [chloroplast] + 0.00747528 prot_G01071 [chloroplast] + 0.0033811 prot_G01571 [chloroplast] + 0.0118793 prot_G01577 [chloroplast] + 0.00330264 prot_G01630 [chloroplast] + 0.0254391 prot_G01638 [chloroplast] + 0.0112498 prot_G01666 [chloroplast] + 0.0170967 prot_G01700 [chloroplast] + 0.00150243 prot_P56781 [chloroplast] + 0.0025454 prot_P56782 [chloroplast] + 0.00239724 prot_P56790 [chloroplast] + 0.00163125 prot_P60129 [chloroplast] + 0.00139477 prot_P61839 [chloroplast] + 0.00161446 prot_P62095 [chloroplast] + 0.00152104 prot_P62100 [chloroplast] + 0.00138054 prot_P62109 [chloroplast] + 0.00172321 prot_P62113 [chloroplast] -> O2, oxygen [chloroplast] + 4 H+, proton [thylakoidLumen] + 2 Plastoquinol-9 [chloroplast]
   Genes: ATIshikawa_CG10010 and ATIshikawa_CG10200 and ATIshikawa_CG10440 and ATIshikawa_CG11170 and ATIshikawa_CG11180 and ATIshikawa_CG11470 and ATIshikawa_1G15610 and ATIshikawa_1G42930 and ATIshikawa_1G60460 and ATIshikawa_1G71010 and ATIshikawa_2G14360 and ATIshikawa_2G29790 and ATIshikawa_3G30240 and ATIshikawa_3G46160 and ATIshikawa_4G14180 and AtCg00070 and AtCg00080 and AtCg00220 and AtCg00300 and AtCg00550 and AtCg00560 and AtCg00570 and AtCg00690 and AtCg00700

1227. photosystem II (PSII_h_EXP_607), EC 1.10.3.9
   2 H2O, water [chloroplast] + 4 H+, proton [chloroplast] + 4 Photon [chloroplast] + 2 Plastoquinone-9 [chloroplast] + 0.00586738 prot_G00210 [chloroplast] + 0.00847227 prot_G00221 [chloroplast] + 0.0043989 prot_G00256 [chloroplast] + 0.00851752 prot_G00338 [chloroplast] + 0.00354605 prot_G00504 [chloroplast] + 0.00411388 prot_G00621 [chloroplast] + 0.00334461 prot_G00713 [chloroplast] + 0.0106049 prot_G00799 [chloroplast] + 0.00747528 prot_G01071 [chloroplast] + 0.0170967 prot_G01548 [chloroplast] + 0.0254697 prot_G01602 [chloroplast] + 0.0033811 prot_G01624 [chloroplast] + 0.00330264 prot_G01630 [chloroplast] + 0.0112498 prot_G01666 [chloroplast] + 0.0118793 prot_G01703 [chloroplast] + 0.00150243 prot_P56781 [chloroplast] + 0.0025454 prot_P56782 [chloroplast] + 0.00239724 prot_P56790 [chloroplast] + 0.00163125 prot_P60129 [chloroplast] + 0.00139477 prot_P61839 [chloroplast] + 0.00161446 prot_P62095 [chloroplast] + 0.00152104 prot_P62100 [chloroplast] + 0.00138054 prot_P62109 [chloroplast] + 0.00172321 prot_P62113 [chloroplast] -> O2, oxygen [chloroplast] + 4 H+, proton [thylakoidLumen] + 2 Plastoquinol-9 [chloroplast]
   Genes: ATIshikawa_CG10140 and ATIshikawa_CG10200 and ATIshikawa_CG10300 and ATIshikawa_CG11170 and ATIshikawa_CG11190 and ATIshikawa_CG11460 and ATIshikawa_1G15610 and ATIshikawa_1G42930 and ATIshikawa_1G60460 and ATIshikawa_1G71010 and ATIshikawa_2G14360 and ATIshikawa_2G29790 and ATIshikawa_3G30240 and ATIshikawa_3G46160 and ATIshikawa_4G14180 and AtCg00070 and AtCg00080 and AtCg00220 and AtCg00300 and AtCg00550 and AtCg00560 and AtCg00570 and AtCg00690 and AtCg00700

1228. photosystem II (PSII_h_EXP_608), EC 1.10.3.9
   2 H2O, water [chloroplast] + 4 H+, proton [chloroplast] + 4 Photon [chloroplast] + 2 Plastoquinone-9 [chloroplast] + 0.00586738 prot_G00210 [chloroplast] + 0.00847227 prot_G00221 [chloroplast] + 0.0043989 prot_G00256 [chloroplast] + 0.00851752 prot_G00338 [chloroplast] + 0.00354605 prot_G00504 [chloroplast] + 0.00411388 prot_G00621 [chloroplast] + 0.00334461 prot_G00713 [chloroplast] + 0.0106049 prot_G00799 [chloroplast] + 0.00747528 prot_G01071 [chloroplast] + 0.0033811 prot_G01571 [chloroplast] + 0.0254697 prot_G01602 [chloroplast] + 0.00330264 prot_G01630 [chloroplast] + 0.0112498 prot_G01666 [chloroplast] + 0.0170967 prot_G01700 [chloroplast] + 0.0118793 prot_G01703 [chloroplast] + 0.00150243 prot_P56781 [chloroplast] + 0.0025454 prot_P56782 [chloroplast] + 0.00239724 prot_P56790 [chloroplast] + 0.00163125 prot_P60129 [chloroplast] + 0.00139477 prot_P61839 [chloroplast] + 0.00161446 prot_P62095 [chloroplast] + 0.00152104 prot_P62100 [chloroplast] + 0.00138054 prot_P62109 [chloroplast] + 0.00172321 prot_P62113 [chloroplast] -> O2, oxygen [chloroplast] + 4 H+, proton [thylakoidLumen] + 2 Plastoquinol-9 [chloroplast]
   Genes: ATIshikawa_CG10140 and ATIshikawa_CG10200 and ATIshikawa_CG10300 and ATIshikawa_CG11170 and ATIshikawa_CG11180 and ATIshikawa_CG11470 and ATIshikawa_1G15610 and ATIshikawa_1G42930 and ATIshikawa_1G60460 and ATIshikawa_1G71010 and ATIshikawa_2G14360 and ATIshikawa_2G29790 and ATIshikawa_3G30240 and ATIshikawa_3G46160 and ATIshikawa_4G14180 and AtCg00070 and AtCg00080 and AtCg00220 and AtCg00300 and AtCg00550 and AtCg00560 and AtCg00570 and AtCg00690 and AtCg00700

1229. photosystem II (PSII_h_EXP_609), EC 1.10.3.9
   2 H2O, water [chloroplast] + 4 H+, proton [chloroplast] + 4 Photon [chloroplast] + 2 Plastoquinone-9 [chloroplast] + 0.00586738 prot_G00210 [chloroplast] + 0.00847227 prot_G00221 [chloroplast] + 0.0043989 prot_G00256 [chloroplast] + 0.00851752 prot_G00338 [chloroplast] + 0.00354605 prot_G00504 [chloroplast] + 0.00411388 prot_G00621 [chloroplast] + 0.00334461 prot_G00713 [chloroplast] + 0.0106049 prot_G00799 [chloroplast] + 0.00747528 prot_G01071 [chloroplast] + 0.0118793 prot_G01573 [chloroplast] + 0.0254697 prot_G01602 [chloroplast] + 0.0033811 prot_G01624 [chloroplast] + 0.00330264 prot_G01630 [chloroplast] + 0.0170967 prot_G01661 [chloroplast] + 0.0112498 prot_G01666 [chloroplast] + 0.00150243 prot_P56781 [chloroplast] + 0.0025454 prot_P56782 [chloroplast] + 0.00239724 prot_P56790 [chloroplast] + 0.00163125 prot_P60129 [chloroplast] + 0.00139477 prot_P61839 [chloroplast] + 0.00161446 prot_P62095 [chloroplast] + 0.00152104 prot_P62100 [chloroplast] + 0.00138054 prot_P62109 [chloroplast] + 0.00172321 prot_P62113 [chloroplast] -> O2, oxygen [chloroplast] + 4 H+, proton [thylakoidLumen] + 2 Plastoquinol-9 [chloroplast]
   Genes: ATIshikawa_CG10200 and ATIshikawa_CG10250 and ATIshikawa_CG10300 and ATIshikawa_CG11170 and ATIshikawa_CG11190 and ATIshikawa_CG11340 and ATIshikawa_1G15610 and ATIshikawa_1G42930 and ATIshikawa_1G60460 and ATIshikawa_1G71010 and ATIshikawa_2G14360 and ATIshikawa_2G29790 and ATIshikawa_3G30240 and ATIshikawa_3G46160 and ATIshikawa_4G14180 and AtCg00070 and AtCg00080 and AtCg00220 and AtCg00300 and AtCg00550 and AtCg00560 and AtCg00570 and AtCg00690 and AtCg00700

1230. photosystem II (PSII_h_EXP_61), EC 1.10.3.9
   2 H2O, water [chloroplast] + 4 H+, proton [chloroplast] + 4 Photon [chloroplast] + 2 Plastoquinone-9 [chloroplast] + 0.00586738 prot_G00210 [chloroplast] + 0.00847227 prot_G00221 [chloroplast] + 0.0043989 prot_G00256 [chloroplast] + 0.00851752 prot_G00338 [chloroplast] + 0.00354605 prot_G00504 [chloroplast] + 0.00411388 prot_G00621 [chloroplast] + 0.00334461 prot_G00713 [chloroplast] + 0.00721216 prot_G01132 [chloroplast] + 0.0106338 prot_G01526 [chloroplast] + 0.0170967 prot_G01548 [chloroplast] + 0.0118793 prot_G01573 [chloroplast] + 0.0254697 prot_G01602 [chloroplast] + 0.00330264 prot_G01630 [chloroplast] + 0.0112498 prot_G01666 [chloroplast] + 0.0033811 prot_G01706 [chloroplast] + 0.00150243 prot_P56781 [chloroplast] + 0.0025454 prot_P56782 [chloroplast] + 0.00239724 prot_P56790 [chloroplast] + 0.00163125 prot_P60129 [chloroplast] + 0.00139477 prot_P61839 [chloroplast] + 0.00161446 prot_P62095 [chloroplast] + 0.00152104 prot_P62100 [chloroplast] + 0.00138054 prot_P62109 [chloroplast] + 0.00172321 prot_P62113 [chloroplast] -> O2, oxygen [chloroplast] + 4 H+, proton [thylakoidLumen] + 2 Plastoquinol-9 [chloroplast]
   Genes: ATIshikawa_CG10200 and ATIshikawa_CG10250 and ATIshikawa_CG10300 and ATIshikawa_CG11170 and ATIshikawa_CG11350 and ATIshikawa_CG11460 and ATIshikawa_1G15610 and ATIshikawa_1G42930 and ATIshikawa_1G60460 and ATIshikawa_1G71010 and ATIshikawa_2G14360 and ATIshikawa_2G29790 and ATIshikawa_3G30240 and ATIshikawa_4G28850 and ATIshikawa_5G64990 and AtCg00070 and AtCg00080 and AtCg00220 and AtCg00300 and AtCg00550 and AtCg00560 and AtCg00570 and AtCg00690 and AtCg00700

1231. photosystem II (PSII_h_EXP_610), EC 1.10.3.9
   2 H2O, water [chloroplast] + 4 H+, proton [chloroplast] + 4 Photon [chloroplast] + 2 Plastoquinone-9 [chloroplast] + 0.00586738 prot_G00210 [chloroplast] + 0.00847227 prot_G00221 [chloroplast] + 0.0043989 prot_G00256 [chloroplast] + 0.00851752 prot_G00338 [chloroplast] + 0.00354605 prot_G00504 [chloroplast] + 0.00411388 prot_G00621 [chloroplast] + 0.00334461 prot_G00713 [chloroplast] + 0.0106049 prot_G00799 [chloroplast] + 0.00747528 prot_G01071 [chloroplast] + 0.0118793 prot_G01573 [chloroplast] + 0.0254697 prot_G01602 [chloroplast] + 0.00330264 prot_G01630 [chloroplast] + 0.0112498 prot_G01666 [chloroplast] + 0.0170967 prot_G01700 [chloroplast] + 0.0033811 prot_G01706 [chloroplast] + 0.00150243 prot_P56781 [chloroplast] + 0.0025454 prot_P56782 [chloroplast] + 0.00239724 prot_P56790 [chloroplast] + 0.00163125 prot_P60129 [chloroplast] + 0.00139477 prot_P61839 [chloroplast] + 0.00161446 prot_P62095 [chloroplast] + 0.00152104 prot_P62100 [chloroplast] + 0.00138054 prot_P62109 [chloroplast] + 0.00172321 prot_P62113 [chloroplast] -> O2, oxygen [chloroplast] + 4 H+, proton [thylakoidLumen] + 2 Plastoquinol-9 [chloroplast]
   Genes: ATIshikawa_CG10200 and ATIshikawa_CG10250 and ATIshikawa_CG10300 and ATIshikawa_CG11170 and ATIshikawa_CG11180 and ATIshikawa_CG11350 and ATIshikawa_1G15610 and ATIshikawa_1G42930 and ATIshikawa_1G60460 and ATIshikawa_1G71010 and ATIshikawa_2G14360 and ATIshikawa_2G29790 and ATIshikawa_3G30240 and ATIshikawa_3G46160 and ATIshikawa_4G14180 and AtCg00070 and AtCg00080 and AtCg00220 and AtCg00300 and AtCg00550 and AtCg00560 and AtCg00570 and AtCg00690 and AtCg00700

1232. photosystem II (PSII_h_EXP_611), EC 1.10.3.9
   2 H2O, water [chloroplast] + 4 H+, proton [chloroplast] + 4 Photon [chloroplast] + 2 Plastoquinone-9 [chloroplast] + 0.00586738 prot_G00210 [chloroplast] + 0.00847227 prot_G00221 [chloroplast] + 0.0043989 prot_G00256 [chloroplast] + 0.00851752 prot_G00338 [chloroplast] + 0.00354605 prot_G00504 [chloroplast] + 0.00411388 prot_G00621 [chloroplast] + 0.00334461 prot_G00713 [chloroplast] + 0.0106049 prot_G00799 [chloroplast] + 0.00747528 prot_G01071 [chloroplast] + 0.0118793 prot_G01573 [chloroplast] + 0.0033811 prot_G01624 [chloroplast] + 0.00330264 prot_G01630 [chloroplast] + 0.0254391 prot_G01638 [chloroplast] + 0.0112498 prot_G01666 [chloroplast] + 0.0170967 prot_G01700 [chloroplast] + 0.00150243 prot_P56781 [chloroplast] + 0.0025454 prot_P56782 [chloroplast] + 0.00239724 prot_P56790 [chloroplast] + 0.00163125 prot_P60129 [chloroplast] + 0.00139477 prot_P61839 [chloroplast] + 0.00161446 prot_P62095 [chloroplast] + 0.00152104 prot_P62100 [chloroplast] + 0.00138054 prot_P62109 [chloroplast] + 0.00172321 prot_P62113 [chloroplast] -> O2, oxygen [chloroplast] + 4 H+, proton [thylakoidLumen] + 2 Plastoquinol-9 [chloroplast]
   Genes: ATIshikawa_CG10200 and ATIshikawa_CG10250 and ATIshikawa_CG10440 and ATIshikawa_CG11170 and ATIshikawa_CG11180 and ATIshikawa_CG11190 and ATIshikawa_1G15610 and ATIshikawa_1G42930 and ATIshikawa_1G60460 and ATIshikawa_1G71010 and ATIshikawa_2G14360 and ATIshikawa_2G29790 and ATIshikawa_3G30240 and ATIshikawa_3G46160 and ATIshikawa_4G14180 and AtCg00070 and AtCg00080 and AtCg00220 and AtCg00300 and AtCg00550 and AtCg00560 and AtCg00570 and AtCg00690 and AtCg00700

1233. photosystem II (PSII_h_EXP_612), EC 1.10.3.9
   2 H2O, water [chloroplast] + 4 H+, proton [chloroplast] + 4 Photon [chloroplast] + 2 Plastoquinone-9 [chloroplast] + 0.00586738 prot_G00210 [chloroplast] + 0.00847227 prot_G00221 [chloroplast] + 0.0043989 prot_G00256 [chloroplast] + 0.00851752 prot_G00338 [chloroplast] + 0.00354605 prot_G00504 [chloroplast] + 0.00411388 prot_G00621 [chloroplast] + 0.00334461 prot_G00713 [chloroplast] + 0.0106049 prot_G00799 [chloroplast] + 0.00747528 prot_G01071 [chloroplast] + 0.0118793 prot_G01577 [chloroplast] + 0.0033811 prot_G01624 [chloroplast] + 0.00330264 prot_G01630 [chloroplast] + 0.0170967 prot_G01661 [chloroplast] + 0.0112498 prot_G01666 [chloroplast] + 0.0254697 prot_G01707 [chloroplast] + 0.00150243 prot_P56781 [chloroplast] + 0.0025454 prot_P56782 [chloroplast] + 0.00239724 prot_P56790 [chloroplast] + 0.00163125 prot_P60129 [chloroplast] + 0.00139477 prot_P61839 [chloroplast] + 0.00161446 prot_P62095 [chloroplast] + 0.00152104 prot_P62100 [chloroplast] + 0.00138054 prot_P62109 [chloroplast] + 0.00172321 prot_P62113 [chloroplast] -> O2, oxygen [chloroplast] + 4 H+, proton [thylakoidLumen] + 2 Plastoquinol-9 [chloroplast]
   Genes: ATIshikawa_CG10010 and ATIshikawa_CG10200 and ATIshikawa_CG10510 and ATIshikawa_CG11170 and ATIshikawa_CG11190 and ATIshikawa_CG11340 and ATIshikawa_1G15610 and ATIshikawa_1G42930 and ATIshikawa_1G60460 and ATIshikawa_1G71010 and ATIshikawa_2G14360 and ATIshikawa_2G29790 and ATIshikawa_3G30240 and ATIshikawa_3G46160 and ATIshikawa_4G14180 and AtCg00070 and AtCg00080 and AtCg00220 and AtCg00300 and AtCg00550 and AtCg00560 and AtCg00570 and AtCg00690 and AtCg00700